Path2Models BMID000000140297: D-Arginine and D-ornithine metabolism
Organism: Oligotropha carboxidovorans (strain ATCC 49405 / DSM 1227 / OM5)
3 reactions and 1 gene.
The model assigns no subsystems; reactions are grouped by the KEGG pathway of their KEGG reaction, so a group may be only a fragment of its pathway. Arrows are two-way because the pipeline did not curate directions.

1. D-Arginine:2-oxoglutarate aminotransferase (MNXR15203_i), EC 2.6.1.21
   D-argininium(1+) + a 2-oxocarboxylate <=> 5-guanidino-2-oxopentanoate + a D-amino acid  (intracellular)
   Genes: OCAR_6099
   KEGG R02924

2. D-Ornithine:2-oxoglutarate aminotransferase (MNXR15056_i), EC 2.6.1.21
   D-ornithinium(1+) + a 2-oxocarboxylate <=> 5-amino-2-oxopentanoic acid zwitterion + a D-amino acid  (intracellular)
   Genes: OCAR_6099
   KEGG R02459

3. D-Ornithine:oxygen oxidoreductase (deaminating) (MNXR1771_i), EC 1.4.3.3
   NH4(+) + 5-amino-2-oxopentanoic acid zwitterion + hydrogen peroxide <=> D-ornithinium(1+) + H2O + dioxygen  (intracellular)
   Genes: OCAR_6099
   KEGG R02457